One subsystem of AGORA2 Cutibacterium acnes HL060PA1, a genome-scale metabolic model of Cutibacterium acnes HL060PA1, version 2.01: 16 reactions and 22 genes.

reaction | equation | compartment | EC | gene rule | PMID
NAD Kinase | ATP + Nicotinamide adenine dinucleotide => ADP + proton + Nicotinamide adenine dinucleotide phosphate | cytosol | 2.7.1.23 | WP_002513297.1 or HMPREF9582_RS00030 | -
NAD kinase (dTTP) | dTTP + Nicotinamide adenine dinucleotide => dTDP + proton + Nicotinamide adenine dinucleotide phosphate | cytosol | 2.7.1.23 | HMPREF9582_RS00030 or WP_002513297.1 | -
NADP phosphatase | Water + Nicotinamide adenine dinucleotide phosphate => Nicotinamide adenine dinucleotide + hydrogenphosphate | cytosol | 3.1.3.-, 3.1.3.1, 3.1.3.2 | WP_023269140.1 | -
nicotinamide-nucleotide adenylyltransferase | ATP + proton + NMN => Nicotinamide adenine dinucleotide + Diphosphate | cytosol | 2.7.7.1, 2.7.7.18 | (WP_002514695.1 or HMPREF9582_RS03975) or HMPREF9582_RS02540 | -
NMN phosphatase | ADP + proton + NMN => ATP + N-Ribosylnicotinamide | cytosol | 3.1.3.2 | HMPREF9582_RS09590 | -
Purine-Nucleoside Phosphorylase | hydrogenphosphate + N-Ribosylnicotinamide <=> proton + Nicotinamide + alpha-D-Ribose 1-phosphate | cytosol | 2.4.2.-, 2.4.2.1 | HMPREF9582_RS04085 or WP_002514723.1 | -
nicotinamidase | Water + Nicotinamide => Nicotinate + Ammonium | cytosol | 3.5.1.19 | WP_002513724.1 or HMPREF9582_RS01960 | -
NAPRTase | proton + Nicotinate + 5-Phospho-alpha-D-ribose 1-diphosphate => Nicotinate D-ribonucleotide + Diphosphate | cytosol | 2.4.2.11 | HMPREF9582_RS03900 or WP_002514680.1 | -
Nicotinate-Nucleotide Adenylyltransferase | ATP + proton + Nicotinate D-ribonucleotide => Deamino-NAD+ + Diphosphate | cytosol | 2.7.7.1, 2.7.7.18 | HMPREF9582_RS02540 or (WP_002514695.1 or HMPREF9582_RS03975) or HMPREF9582_RS02540 | -
NAD synthase (nh3) | ATP + Deamino-NAD+ + Ammonium => AMP + proton + Nicotinamide adenine dinucleotide + Diphosphate | cytosol | 6.3.1.5, 6.3.5.1 | HMPREF9582_RS10240 | -
NAD Synthase (Glutamine-Hydrolysing) | ATP + Deamino-NAD+ + L-glutamine + Water => AMP + L-glutamate + proton + Nicotinamide adenine dinucleotide + Diphosphate | cytosol | 6.3.5.1 | HMPREF9582_RS10240 | -
Nicotinate-nucleotide dimethylbenzimidazole phosphoribosyltransferase | 5,6-Dimethylbenzimidazole + Nicotinate D-ribonucleotide => N1-(5-Phospho-alpha-D-ribosyl)-5,6-dimethylbenzimidazole + proton + Nicotinate | cytosol | 2.4.2.21 | HMPREF9582_RS05855 or HMPREF9582_RS02160 or WP_002521202.1 | -
nucleotide phosphatase | proton + Nicotinate + alpha-D-Ribose 1-phosphate <=> Nicotinate D-ribonucleoside + hydrogenphosphate | cytosol | 2.4.2.1 | HMPREF9582_RS04085 or WP_002514723.1 | -
Nicotinate D-Ribonucleotide Phosphohydrolase | Water + Nicotinate D-ribonucleotide => Nicotinate D-ribonucleoside + hydrogenphosphate | cytosol | 3.1.3.-, 3.1.3.5 | HMPREF9582_RS08770 or HMPREF9582_RS08765 or HMPREF9582_RS08760 | -
NAD(P) transhydrogenase (B-specific) | Nicotinamide adenine dinucleotide + Nicotinamide adenine dinucleotide phosphate - reduced <=> Nicotinamide adenine dinucleotide - reduced + Nicotinamide adenine dinucleotide phosphate | cytosol | 1.6.1.1 | HMPREF9582_RS03375 or HMPREF9582_RS03380 | -
NAD(P) transhydrogenase | 2 proton [extracellular space] + Nicotinamide adenine dinucleotide - reduced [cytosol] + Nicotinamide adenine dinucleotide phosphate [cytosol] => 2 proton [cytosol] + Nicotinamide adenine dinucleotide [cytosol] + Nicotinamide adenine dinucleotide phosphate - reduced [cytosol] | several | 1.6.1.1 | HMPREF9582_RS03380 and HMPREF9582_RS03375 | -

Subsystem: NAD metabolism